Galactose metabolism in Escherichia fergusonii (strain ATCC 35469 / DSM 13698 / CDC 0568-73)
Subsystem of Path2Models BMID000000141361, a genome-scale metabolic model of Escherichia fergusonii (strain ATCC 35469 / DSM 13698 / CDC 0568-73). It holds 25 reactions and 45 genes.
The model assigns no subsystems; reactions are grouped by the KEGG pathway of their KEGG reaction, so a group may be only a fragment of its pathway. Arrows are two-way because the pipeline did not curate directions.

1. alpha-D-Glucose 1-phosphate 1,6-phosphomutase, EC 5.4.2.10, 5.4.2.2, 5.4.2.5, 5.4.2.6, 5.4.2.8
   alpha-D-glucose 6-phosphate(2-) <-> alpha-D-glucose 1-phosphate(2-)  (intracellular)
   Genes: EFER_2420 or MetaCyc_GJJM_2419_MONOMER
   KEGG R00959

2. UTP:alpha-D-glucose-1-phosphate uridylyltransferase, EC 2.7.7.9
   H(+) + diphosphate(3-) + UDP-D-glucose(2-) <-> H(+) + UTP (3-) + alpha-D-glucose 1-phosphate(2-)  (intracellular)
   Genes: EFER_1719 or EFER_2126 or MetaCyc_GJJM_2120_MONOMER or MetaCyc_GJJM_1712_MONOMER
   KEGG R00289

3. UDP-glucose:alpha-D-galactose-1-phosphate uridylyltransferase, EC 2.7.7.12
   alpha-D-galactose 1-phosphate(2-) + UDP-D-glucose(2-) <-> alpha-D-glucose 1-phosphate(2-) + UDP-alpha-D-galactose  (intracellular)
   Genes: EFER_2351 or MetaCyc_GJJM_2343_MONOMER
   KEGG R00955

4. UDP-glucose 4-epimerase, EC 5.1.3.2
   UDP-D-glucose(2-) <-> UDP-alpha-D-galactose  (intracellular)
   Genes: EFER_2350 or MetaCyc_GJJM_2342_MONOMER
   KEGG R00291

5. UTP:alpha-D-galactose-1-phosphate uridylyltransferase, EC 2.7.7.10
   H(+) + diphosphate(3-) + UDP-alpha-D-galactose <-> H(+) + UTP (3-) + alpha-D-galactose 1-phosphate(2-)  (intracellular)
   Genes: EFER_2351 or MetaCyc_GJJM_2343_MONOMER
   KEGG R00502

6. ATP:D-galactose 1-phosphotransferase, EC 2.7.1.6
   H(+) + alpha-D-galactose 1-phosphate(2-) + ADP <-> ATP + D-galactopyranose  (intracellular)
   Genes: EFER_2352
   KEGG R01092

7. Lactose galactohydrolase, EC 3.2.1.108, 3.2.1.23
   H2O + lactose <-> D-galactopyranose + alpha-D-glucose  (intracellular)
   Genes: EFER_2656
   KEGG R01678, R06098

8. ATP:alpha-D-glucose 6-phosphotransferase, EC 2.7.1.1, 2.7.1.2
   H(+) + alpha-D-glucose 6-phosphate(2-) + ADP <-> ATP + alpha-D-glucose  (intracellular)
   Genes: EFER_0780
   KEGG R01786

9. alpha-D-Glucose 6-phosphate phosphohydrolase, EC 3.1.3.9
   H2O + alpha-D-glucose 6-phosphate(2-) <-> phosphate + alpha-D-glucose  (intracellular)
   Genes: EFER_0780
   KEGG R01788

10. Galactan galactohydrolase, EC 3.2.1.23
   H2O + galactan <-> galactan + D-galactopyranose  (intracellular)
   Genes: EFER_2656
   KEGG R01105, R06202

11. UTP:D-Tagatose 6-phosphate 1-phosphotransferase, EC 2.7.1.11
   2 H(+) + D-tagatose 1,6-bisphosphate + UDP <-> UTP (3-) + D-tagatofuranose 6-phosphate(2-)  (intracellular)
   Genes: EFER_1345 or EFER_3857
   KEGG R03238

12. ATP:D-tagatose-6-phosphate 1-phosphotransferase, EC 2.7.1.11, 2.7.1.144, 2.7.1.145, 2.7.1.56
   H(+) + D-tagatose 1,6-bisphosphate + ADP <-> ATP + D-tagatofuranose 6-phosphate(2-)  (intracellular)
   Genes: EFER_1345 or EFER_3857
   KEGG R03236

13. CTP:D-Tagatose 6-phosphate 1-phosphotransferase, EC 2.7.1.11
   2 H(+) + D-tagatose 1,6-bisphosphate + CDP <-> CTP(3-) + D-tagatofuranose 6-phosphate(2-)  (intracellular)
   Genes: EFER_1345 or EFER_3857
   KEGG R03237

14. ITP:D-Tagatose 6-phosphate 1-phosphotransferase, EC 2.7.1.11
   2 H(+) + D-tagatose 1,6-bisphosphate + IDP <-> ITP(3-) + D-tagatofuranose 6-phosphate(2-)  (intracellular)
   Genes: EFER_1345 or EFER_3857
   KEGG R03239

15. R08365, EC 3.5.99.-, 5.3.1.-
   H(+) + H2O + D-galactosamine 6-phosphate <-> H(+) + NH4(+) + D-tagatofuranose 6-phosphate(2-)  (intracellular)
   Genes: EFER_4350
   KEGG R08365

16. D-Galactose 6-phosphate ketol-isomerase, EC 5.3.1.26
   D-tagatofuranose 6-phosphate(2-) <-> D-galactose 6-phosphate  (intracellular)
   Genes: MetaCyc_GJJM_426_MONOMER
   KEGG R03240

17. Protein-N(pai)-phosphohistidine:sugar N(pai)-phosphotransferase, EC 2.7.1.69
   2 H(+) + galactitol 1-phosphate + Protein histidine <-> galactitol + Protein N(pi)-phospho-L-histidine  (intracellular)
   Genes: EFER_3471 or EFER_3472 or EFER_3473
   KEGG R05570

18. Protein-N(pai)-phosphohistidine:N-Acetyl-D-galactosamine N(pai)-phosphotransferase, EC 2.7.1.69
   2 H(+) + Protein histidine + N-acetyl-D-galactosamine 6-phosphate <-> N-acetyl-D-galactosamine + Protein N(pi)-phospho-L-histidine  (intracellular)
   Genes: EFER_4357 or EFER_4358 or EFER_4359 or EFER_4360
   KEGG R08366

19. Protein-N(pai)-phosphohistidine:D-Galactosamine N(pai)-phosphotransferase, EC 2.7.1.69
   2 H(+) + D-galactosamine 6-phosphate + Protein histidine <-> Protein N(pi)-phospho-L-histidine + D-Chondrosamine  (intracellular)
   Genes: EFER_4351 or EFER_4352 or EFER_4353 or EFER_4357
   KEGG R08367

20. D-tagatose 1,6-bisphosphate D-glyceraldehyde-3-phosphate-lyase (glycerone-phosphate-forming), EC 4.1.2.40
   D-tagatose 1,6-bisphosphate <-> D-glyceraldehyde 3-phosphate + glycerone phosphate  (intracellular)
   Genes: EFER_4354 or EFER_4361 or MetaCyc_GJJM_4345_MONOMER or MetaCyc_GJJM_4352_MONOMER
   KEGG R01069

21. 2-dehydro-3-deoxy-D-galactonate-6-phosphate D-glyceraldehyde-3-phosphate-lyase (pyruvate-forming), EC 4.1.2.21
   pyruvate + D-glyceraldehyde 3-phosphate <-> 6-phosphonato-2-dehydro-3-deoxy-D-galactate(3-)  (intracellular)
   Genes: EFER_3651 or EFER_3988 or MetaCyc_GJJM_3657_MONOMER or MetaCyc_GJJM_2880_MONOMER or MetaCyc_GJJM_3986_MONOMER
   KEGG R01064

22. ATP:2-dehydro-3-deoxy-galactonokinase, EC 2.7.1.58
   H(+) + ADP + 6-phosphonato-2-dehydro-3-deoxy-D-galactate(3-) <-> 2-dehydro-3-deoxy-D-galactonate + ATP  (intracellular)
   Genes: EFER_3650 or EFER_3989 or MetaCyc_GJJM_3987_MONOMER
   KEGG R03387

23. D-Galactonate hydro-lyase, EC 4.2.1.6
   D-galactonate <-> 2-dehydro-3-deoxy-D-galactonate + H2O  (intracellular)
   Genes: EFER_3987 or MetaCyc_GJJM_3985_MONOMER
   KEGG R03033

24. sucrose glucohydrolase, EC 3.2.1.10, 3.2.1.20, 3.2.1.26, 3.2.1.48
   sucrose + H2O <-> beta-D-fructofuranose + D-glucopyranose  (intracellular)
   Genes: EFER_2622
   KEGG R00801, R06087

25. N-acetyl-D-galactosamine 6-phosphate amidohydrolase, EC 3.5.1.25
   H2O + N-acetyl-D-galactosamine 6-phosphate <-> acetate + D-galactosamine 6-phosphate  (intracellular)
   Genes: EFER_4356 or MetaCyc_GJJM_2431_MONOMER or MetaCyc_GJJM_4347_MONOMER
   KEGG R05168